One subsystem of GCA_014131695.1 (dienerlab/2026_strain_course), a genome-scale metabolic model of an organism or community that the file does not name: 15 reactions and 37 genes.

reaction | equation | compartment | EC | gene rule | PMID
cellobiose glucohydrolase | H2O + CELB -> 2 beta-D-Glucose | cytosol | 3.2.1.21 | CP036346_1_1140 or CP036346_1_1375 or CP036346_1_146 or CP036346_1_1495 or CP036346_1_1684 or CP036346_1_1695 or CP036346_1_1713 or CP036346_1_1716 or CP036346_1_1838 or CP036346_1_1986 or CP036346_1_1988 or CP036346_1_2184 or CP036346_1_2196 or CP036346_1_2201 or CP036346_1_2371 or CP036346_1_2428 or CP036346_1_2480 or CP036346_1_2485 or CP036346_1_2504 or CP036346_1_2677 or CP036346_1_2699 or CP036346_1_2803 or CP036346_1_2808 or CP036346_1_281 or CP036346_1_2820 or CP036346_1_2841 or CP036346_1_285 or CP036346_1_2866 or CP036346_1_2942 or CP036346_1_299 or CP036346_1_321 or CP036346_1_385 or CP036346_1_540 or CP036346_1_560 or CP036346_1_656 or CP036346_1_884 or CP036346_1_934 | -
cellobiose glucohydrolase | H2O + CELB -> 2 D-Glucose | cytosol | 3.2.1.21 | CP036346_1_1140 or CP036346_1_1375 or CP036346_1_146 or CP036346_1_1495 or CP036346_1_1684 or CP036346_1_1695 or CP036346_1_1713 or CP036346_1_1716 or CP036346_1_1838 or CP036346_1_1986 or CP036346_1_1988 or CP036346_1_2184 or CP036346_1_2196 or CP036346_1_2201 or CP036346_1_2371 or CP036346_1_2428 or CP036346_1_2480 or CP036346_1_2485 or CP036346_1_2504 or CP036346_1_2677 or CP036346_1_2699 or CP036346_1_2803 or CP036346_1_2808 or CP036346_1_281 or CP036346_1_2820 or CP036346_1_2841 or CP036346_1_285 or CP036346_1_2866 or CP036346_1_2942 or CP036346_1_299 or CP036346_1_321 or CP036346_1_385 or CP036346_1_540 or CP036346_1_560 or CP036346_1_656 or CP036346_1_884 or CP036346_1_934 | -
beta-glucosidase (methyl-alpha-D-glucoside) | H2O + alpha-Methyl-D-glucoside <-> D-Glucose + Methanol | cytosol | 3.2.1.21 | CP036346_1_1140 or CP036346_1_1375 or CP036346_1_146 or CP036346_1_1495 or CP036346_1_1684 or CP036346_1_1695 or CP036346_1_1713 or CP036346_1_1716 or CP036346_1_1838 or CP036346_1_1986 or CP036346_1_1988 or CP036346_1_2184 or CP036346_1_2196 or CP036346_1_2201 or CP036346_1_2371 or CP036346_1_2428 or CP036346_1_2480 or CP036346_1_2485 or CP036346_1_2504 or CP036346_1_2677 or CP036346_1_2699 or CP036346_1_2803 or CP036346_1_2808 or CP036346_1_281 or CP036346_1_2820 or CP036346_1_2841 or CP036346_1_285 or CP036346_1_2866 or CP036346_1_2942 or CP036346_1_299 or CP036346_1_321 or CP036346_1_385 or CP036346_1_540 or CP036346_1_560 or CP036346_1_656 or CP036346_1_884 or CP036346_1_934 | -
beta-glucosidase | H2O + beta-Methylglucoside <-> D-Glucose + Methanol | cytosol | 3.2.1.21 | CP036346_1_1140 or CP036346_1_1375 or CP036346_1_146 or CP036346_1_1495 or CP036346_1_1684 or CP036346_1_1695 or CP036346_1_1713 or CP036346_1_1716 or CP036346_1_1838 or CP036346_1_1986 or CP036346_1_1988 or CP036346_1_2184 or CP036346_1_2196 or CP036346_1_2201 or CP036346_1_2371 or CP036346_1_2428 or CP036346_1_2480 or CP036346_1_2485 or CP036346_1_2504 or CP036346_1_2677 or CP036346_1_2699 or CP036346_1_2803 or CP036346_1_2808 or CP036346_1_281 or CP036346_1_2820 or CP036346_1_2841 or CP036346_1_285 or CP036346_1_2866 or CP036346_1_2942 or CP036346_1_299 or CP036346_1_321 or CP036346_1_385 or CP036346_1_540 or CP036346_1_560 or CP036346_1_656 or CP036346_1_884 or CP036346_1_934 | -
beta-D-Glucosyl-2-coumarinate glucohydrolase | H2O + beta-D-Glucosyl-2-coumarinate -> D-Glucose + 2-Coumarinate | cytosol | 3.2.1.21 | CP036346_1_1140 or CP036346_1_1375 or CP036346_1_146 or CP036346_1_1495 or CP036346_1_1684 or CP036346_1_1695 or CP036346_1_1713 or CP036346_1_1716 or CP036346_1_1838 or CP036346_1_1986 or CP036346_1_1988 or CP036346_1_2184 or CP036346_1_2196 or CP036346_1_2201 or CP036346_1_2371 or CP036346_1_2428 or CP036346_1_2480 or CP036346_1_2485 or CP036346_1_2504 or CP036346_1_2677 or CP036346_1_2699 or CP036346_1_2803 or CP036346_1_2808 or CP036346_1_281 or CP036346_1_2820 or CP036346_1_2841 or CP036346_1_285 or CP036346_1_2866 or CP036346_1_2942 or CP036346_1_299 or CP036346_1_321 or CP036346_1_385 or CP036346_1_540 or CP036346_1_560 or CP036346_1_656 or CP036346_1_884 or CP036346_1_934 | -
D-Glucoside glucohydrolase | H2O + D-Glucoside -> D-Glucose + ROH | cytosol | 3.2.1.21 | CP036346_1_1140 or CP036346_1_1375 or CP036346_1_146 or CP036346_1_1495 or CP036346_1_1684 or CP036346_1_1695 or CP036346_1_1713 or CP036346_1_1716 or CP036346_1_1838 or CP036346_1_1986 or CP036346_1_1988 or CP036346_1_2184 or CP036346_1_2196 or CP036346_1_2201 or CP036346_1_2371 or CP036346_1_2428 or CP036346_1_2480 or CP036346_1_2485 or CP036346_1_2504 or CP036346_1_2677 or CP036346_1_2699 or CP036346_1_2803 or CP036346_1_2808 or CP036346_1_281 or CP036346_1_2820 or CP036346_1_2841 or CP036346_1_285 or CP036346_1_2866 or CP036346_1_2942 or CP036346_1_299 or CP036346_1_321 or CP036346_1_385 or CP036346_1_540 or CP036346_1_560 or CP036346_1_656 or CP036346_1_884 or CP036346_1_934 | -
Cyanoglycoside glucohydrolase | H2O + Cyanoglycoside -> D-Glucose + Cyanohydrin | cytosol | 3.2.1.21 | CP036346_1_1140 or CP036346_1_1375 or CP036346_1_146 or CP036346_1_1495 or CP036346_1_1684 or CP036346_1_1695 or CP036346_1_1713 or CP036346_1_1716 or CP036346_1_1838 or CP036346_1_1986 or CP036346_1_1988 or CP036346_1_2184 or CP036346_1_2196 or CP036346_1_2201 or CP036346_1_2371 or CP036346_1_2428 or CP036346_1_2480 or CP036346_1_2485 or CP036346_1_2504 or CP036346_1_2677 or CP036346_1_2699 or CP036346_1_2803 or CP036346_1_2808 or CP036346_1_281 or CP036346_1_2820 or CP036346_1_2841 or CP036346_1_285 or CP036346_1_2866 or CP036346_1_2942 or CP036346_1_299 or CP036346_1_321 or CP036346_1_385 or CP036346_1_540 or CP036346_1_560 or CP036346_1_656 or CP036346_1_884 or CP036346_1_934 | -
cellobiose glucohydrolase | H2O + beta-Cellobiose -> 2 beta-D-Glucose | cytosol | 3.2.1.21 | CP036346_1_1140 or CP036346_1_1375 or CP036346_1_146 or CP036346_1_1495 or CP036346_1_1684 or CP036346_1_1695 or CP036346_1_1713 or CP036346_1_1716 or CP036346_1_1838 or CP036346_1_1986 or CP036346_1_1988 or CP036346_1_2184 or CP036346_1_2196 or CP036346_1_2201 or CP036346_1_2371 or CP036346_1_2428 or CP036346_1_2480 or CP036346_1_2485 or CP036346_1_2504 or CP036346_1_2677 or CP036346_1_2699 or CP036346_1_2803 or CP036346_1_2808 or CP036346_1_281 or CP036346_1_2820 or CP036346_1_2841 or CP036346_1_285 or CP036346_1_2866 or CP036346_1_2942 or CP036346_1_299 or CP036346_1_321 or CP036346_1_385 or CP036346_1_540 or CP036346_1_560 or CP036346_1_656 or CP036346_1_884 or CP036346_1_934 | -
cellobiose glucohydrolase | H2O + alpha-Cellobiose -> 2 ALPHA-D-GLUCOSE | cytosol | 3.2.1.21 | CP036346_1_1140 or CP036346_1_1375 or CP036346_1_146 or CP036346_1_1495 or CP036346_1_1684 or CP036346_1_1695 or CP036346_1_1713 or CP036346_1_1716 or CP036346_1_1838 or CP036346_1_1986 or CP036346_1_1988 or CP036346_1_2184 or CP036346_1_2196 or CP036346_1_2201 or CP036346_1_2371 or CP036346_1_2428 or CP036346_1_2480 or CP036346_1_2485 or CP036346_1_2504 or CP036346_1_2677 or CP036346_1_2699 or CP036346_1_2803 or CP036346_1_2808 or CP036346_1_281 or CP036346_1_2820 or CP036346_1_2841 or CP036346_1_285 or CP036346_1_2866 or CP036346_1_2942 or CP036346_1_299 or CP036346_1_321 or CP036346_1_385 or CP036346_1_540 or CP036346_1_560 or CP036346_1_656 or CP036346_1_884 or CP036346_1_934 | -
Cyanoglycoside glucohydrolase | H2O + Cyanoglycoside -> beta-D-Glucose + Cyanohydrin | cytosol | 3.2.1.21 | CP036346_1_1140 or CP036346_1_1375 or CP036346_1_146 or CP036346_1_1495 or CP036346_1_1684 or CP036346_1_1695 or CP036346_1_1713 or CP036346_1_1716 or CP036346_1_1838 or CP036346_1_1986 or CP036346_1_1988 or CP036346_1_2184 or CP036346_1_2196 or CP036346_1_2201 or CP036346_1_2371 or CP036346_1_2428 or CP036346_1_2480 or CP036346_1_2485 or CP036346_1_2504 or CP036346_1_2677 or CP036346_1_2699 or CP036346_1_2803 or CP036346_1_2808 or CP036346_1_281 or CP036346_1_2820 or CP036346_1_2841 or CP036346_1_285 or CP036346_1_2866 or CP036346_1_2942 or CP036346_1_299 or CP036346_1_321 or CP036346_1_385 or CP036346_1_540 or CP036346_1_560 or CP036346_1_656 or CP036346_1_884 or CP036346_1_934 | -
Cyanoglycoside glucohydrolase | H2O + Cyanoglycoside -> Cyanohydrin + ALPHA-D-GLUCOSE | cytosol | 3.2.1.21 | CP036346_1_1140 or CP036346_1_1375 or CP036346_1_146 or CP036346_1_1495 or CP036346_1_1684 or CP036346_1_1695 or CP036346_1_1713 or CP036346_1_1716 or CP036346_1_1838 or CP036346_1_1986 or CP036346_1_1988 or CP036346_1_2184 or CP036346_1_2196 or CP036346_1_2201 or CP036346_1_2371 or CP036346_1_2428 or CP036346_1_2480 or CP036346_1_2485 or CP036346_1_2504 or CP036346_1_2677 or CP036346_1_2699 or CP036346_1_2803 or CP036346_1_2808 or CP036346_1_281 or CP036346_1_2820 or CP036346_1_2841 or CP036346_1_285 or CP036346_1_2866 or CP036346_1_2942 or CP036346_1_299 or CP036346_1_321 or CP036346_1_385 or CP036346_1_540 or CP036346_1_560 or CP036346_1_656 or CP036346_1_884 or CP036346_1_934 | -
beta-D-Glucosyl-2-coumarinate glucohydrolase | H2O + beta-D-Glucosyl-2-coumarinate -> beta-D-Glucose + 2-Coumarinate | cytosol | 3.2.1.21 | CP036346_1_1140 or CP036346_1_1375 or CP036346_1_146 or CP036346_1_1495 or CP036346_1_1684 or CP036346_1_1695 or CP036346_1_1713 or CP036346_1_1716 or CP036346_1_1838 or CP036346_1_1986 or CP036346_1_1988 or CP036346_1_2184 or CP036346_1_2196 or CP036346_1_2201 or CP036346_1_2371 or CP036346_1_2428 or CP036346_1_2480 or CP036346_1_2485 or CP036346_1_2504 or CP036346_1_2677 or CP036346_1_2699 or CP036346_1_2803 or CP036346_1_2808 or CP036346_1_281 or CP036346_1_2820 or CP036346_1_2841 or CP036346_1_285 or CP036346_1_2866 or CP036346_1_2942 or CP036346_1_299 or CP036346_1_321 or CP036346_1_385 or CP036346_1_540 or CP036346_1_560 or CP036346_1_656 or CP036346_1_884 or CP036346_1_934 | -
beta-D-Glucosyl-2-coumarinate glucohydrolase | H2O + beta-D-Glucosyl-2-coumarinate -> 2-Coumarinate + ALPHA-D-GLUCOSE | cytosol | 3.2.1.21 | CP036346_1_1140 or CP036346_1_1375 or CP036346_1_146 or CP036346_1_1495 or CP036346_1_1684 or CP036346_1_1695 or CP036346_1_1713 or CP036346_1_1716 or CP036346_1_1838 or CP036346_1_1986 or CP036346_1_1988 or CP036346_1_2184 or CP036346_1_2196 or CP036346_1_2201 or CP036346_1_2371 or CP036346_1_2428 or CP036346_1_2480 or CP036346_1_2485 or CP036346_1_2504 or CP036346_1_2677 or CP036346_1_2699 or CP036346_1_2803 or CP036346_1_2808 or CP036346_1_281 or CP036346_1_2820 or CP036346_1_2841 or CP036346_1_285 or CP036346_1_2866 or CP036346_1_2942 or CP036346_1_299 or CP036346_1_321 or CP036346_1_385 or CP036346_1_540 or CP036346_1_560 or CP036346_1_656 or CP036346_1_884 or CP036346_1_934 | -
1,4-beta-D-Glucan glucohydrolase | H2O + Cellulose -> beta-D-Glucose | cytosol | 3.2.1.21 | CP036346_1_1140 or CP036346_1_1375 or CP036346_1_146 or CP036346_1_1495 or CP036346_1_1684 or CP036346_1_1695 or CP036346_1_1713 or CP036346_1_1716 or CP036346_1_1838 or CP036346_1_1986 or CP036346_1_1988 or CP036346_1_2184 or CP036346_1_2196 or CP036346_1_2201 or CP036346_1_2371 or CP036346_1_2428 or CP036346_1_2480 or CP036346_1_2485 or CP036346_1_2504 or CP036346_1_2677 or CP036346_1_2699 or CP036346_1_2803 or CP036346_1_2808 or CP036346_1_281 or CP036346_1_2820 or CP036346_1_2841 or CP036346_1_285 or CP036346_1_2866 or CP036346_1_2942 or CP036346_1_299 or CP036346_1_321 or CP036346_1_385 or CP036346_1_540 or CP036346_1_560 or CP036346_1_656 or CP036346_1_884 or CP036346_1_934 | -
Extracellular cellulose degradation | 499 H2O + Cellulose-e0 -> 500 D-Glucose | extracellular space | 3.2.1.21 | CP036346_1_1140 or CP036346_1_1375 or CP036346_1_146 or CP036346_1_1495 or CP036346_1_1684 or CP036346_1_1695 or CP036346_1_1713 or CP036346_1_1716 or CP036346_1_1838 or CP036346_1_1986 or CP036346_1_1988 or CP036346_1_2184 or CP036346_1_2196 or CP036346_1_2201 or CP036346_1_2371 or CP036346_1_2428 or CP036346_1_2480 or CP036346_1_2485 or CP036346_1_2504 or CP036346_1_2677 or CP036346_1_2699 or CP036346_1_2803 or CP036346_1_2808 or CP036346_1_281 or CP036346_1_2820 or CP036346_1_2841 or CP036346_1_285 or CP036346_1_2866 or CP036346_1_2942 or CP036346_1_299 or CP036346_1_321 or CP036346_1_385 or CP036346_1_540 or CP036346_1_560 or CP036346_1_656 or CP036346_1_884 or CP036346_1_934 | -

Genes: CP036346_1_1140, CP036346_1_1375, CP036346_1_146, CP036346_1_1495, CP036346_1_1684, CP036346_1_1695, CP036346_1_1713, CP036346_1_1716, CP036346_1_1838, CP036346_1_1986, CP036346_1_1988, CP036346_1_2184, CP036346_1_2196, CP036346_1_2201, CP036346_1_2371, CP036346_1_2428, CP036346_1_2480, CP036346_1_2485, CP036346_1_2504, CP036346_1_2677, CP036346_1_2699, CP036346_1_2803, CP036346_1_2808, CP036346_1_281, CP036346_1_2820, CP036346_1_2841, CP036346_1_285, CP036346_1_2866, CP036346_1_2942, CP036346_1_299, CP036346_1_321, CP036346_1_385, CP036346_1_540, CP036346_1_560, CP036346_1_656, CP036346_1_884, CP036346_1_934

Subsystem: alpha-tomatine degradation